Path2Models BMID000000142000: Reactions with no subsystem (part 2 of 4)
Organism: Lactobacillus ruminis (strain ATCC 27782 / RF3)
484 reactions and 279 genes.

- beta-D-glucose + a debranched limit dextrin ⇌ a limit dextrin with short branches + H2O in the intracellular. MNXR19762_i (EC 3.2.1.33), no gene assigned.
- limit dextrin ⇌ a limit dextrin with short branches in the intracellular. MNXR63669_i (EC 2.4.1.25), no gene assigned.
- alpha-D-glucose 1-phosphate(2-) ⇌ a debranched limit dextrin + phosphate in the intracellular. MNXR37839_i (EC 2.4.1.1), encoded by MetaCyc_GJVX_656_MONOMER.
- a linear malto-oligosaccharide + phosphate ⇌ a linear malto-oligosaccharide + alpha-D-glucose 1-phosphate(2-) in the intracellular. MNXR37560_i (EC 2.4.1.1), encoded by MetaCyc_GJVX_656_MONOMER.
- a long-linear glucan + phosphate ⇌ a long-linear glucan + alpha-D-glucose 1-phosphate(2-) in the intracellular. MNXR37629_i (EC 2.4.1.1), encoded by MetaCyc_GJVX_656_MONOMER.
- H2O + a long-linear glucan ⇌ a short glucan in the intracellular. MNXR22480_i (EC 3.2.1.1), encoded by MetaCyc_GJVX_489_MONOMER or MetaCyc_GJVX_1600_MONOMER.
- beta-D-glucose + alpha-D-glucose 1,6-bisphosphate(4-) ⇌ 2 alpha-D-glucose 1-phosphate(2-) in the intracellular. MNXR32864_i (EC 2.7.1.41), encoded by MetaCyc_GJVX_1985_MONOMER.
- beta-D-glucose + beta-D-glucose 1-phosphate(2-) ⇌ beta-maltose + phosphate in the intracellular. MNXR37183_i (EC 2.4.1.8), encoded by MetaCyc_GJVX_1986_MONOMER.
- CoA + a [pyruvate dehydrogenase E2 protein] N6-S-acetyldihydrolipoyl-L-lysine ⇌ a [pyruvate dehydrogenase E2 protein] N6-dihydrolipoyl-L-lysine + acetyl-CoA(4-) in the intracellular. MNXR24111_i (EC 2.3.1.12), no gene assigned.
- H(+) + NADH(2-) + a [pyruvate dehydrogenase E2 protein] N6-lipoyl-L-lysine ⇌ a [pyruvate dehydrogenase E2 protein] N6-dihydrolipoyl-L-lysine + NAD(+) in the intracellular. MNXR24110_i (EC 1.8.1.4), no gene assigned.
- H(+) + NADH(2-) + a trans hex-2-enoyl-[acp] ⇌ a hexanoyl-[acp] + NAD(+) in the intracellular. MNXR23949_i (EC 1.3.1.9), encoded by MetaCyc_GJVX_1458_MONOMER.
- CO(2) + a 3-oxo-octanoyl-[acp] + holo-[acyl-carrier protein] ⇌ a malonyl-[acp] + a hexanoyl-[acp] in the intracellular. MNXR37881_i (EC 2.3.1.41), no gene assigned.
- a 3-oxo-cis-Δ9-hexadecenoyl-[acp] + CO(2) + holo-[acyl-carrier protein] ⇌ a cis-Δ7-tetradecenoyl-[acp] + a malonyl-[acp] in the intracellular. MNXR37316_i (EC 2.3.1.41), no gene assigned.
- H(+) + a trans-Δ3-cis-Δ7-tetradecenoyl-[acp] + NADPH ⇌ a cis-Δ7-tetradecenoyl-[acp] + NADP(+) in the intracellular. MNXR20967_i (EC 1.3.1.10), no gene assigned.
- H(+) + N-acetyl-L-2-aminoadipate 6-phosphate + NADPH ⇌ N-acetyl-L-2-aminoadipate semialdehyde + NADP(+) + phosphate in the intracellular. MNXR22677_i, encoded by MetaCyc_GJVX_1861_MONOMER.
- H(+) + a 3-oxo-cis-Δ5-dodecenoyl-[acp] + NADPH ⇌ a 3R-hydroxy cis Δ5-dodecenoyl-[acp] + NADP(+) in the intracellular. MNXR24130_i (EC 1.1.1.100), encoded by MetaCyc_GJVX_834_MONOMER or MetaCyc_GJVX_1465_MONOMER.
- a trans-Δ3-cis-Δ5-dodecenoyl-[acp] + H2O ⇌ a 3R-hydroxy cis Δ5-dodecenoyl-[acp] in the intracellular. MNXR24131_i (EC 4.2.1.59), no gene assigned.
- H(+) + NADPH + a 3-oxo-myristoyl-[acp] ⇌ NADP(+) + an (3R)-3-hydroxymyristoyl-[acp] in the intracellular. MNXR23878_i (EC 1.1.1.100), encoded by MetaCyc_GJVX_834_MONOMER or MetaCyc_GJVX_1465_MONOMER.
- H2O + a trans tetradec-2-enoyl-[acp] ⇌ an (3R)-3-hydroxymyristoyl-[acp] in the intracellular. MNXR23879_i (EC 4.2.1.59), encoded by MetaCyc_GJVX_1462_MONOMER.
- H(+) + a cis-delta7-3-oxo-C26:1-[acp] + NADPH ⇌ a cis-delta7-3-hydroxyC26:1-[acp] + NADP(+) in the intracellular. MNXR64052_i (EC 1.1.1.100), encoded by MetaCyc_GJVX_834_MONOMER or MetaCyc_GJVX_1465_MONOMER.
- H(+) + a cis,cis-delta9,27-3-oxo-C46:2-[acp] + NADPH ⇌ a cis,cis-delta9,27-3-hydroxyC46:2-[acp] + NADP(+) in the intracellular. MNXR64073_i (EC 1.1.1.100), encoded by MetaCyc_GJVX_834_MONOMER or MetaCyc_GJVX_1465_MONOMER.
- H(+) + a cis,cis-delta15,27-3-oxo-C46:2-[acp] + NADPH ⇌ a cis,cis-delta15,27-3-hydroxyC46:2-[acp] + NADP(+) in the intracellular. MNXR64065_i (EC 1.1.1.100), encoded by MetaCyc_GJVX_834_MONOMER or MetaCyc_GJVX_1465_MONOMER.
- H(+) + a cis,cis-delta19,37-3-oxo-C56:2-[acp] + NADPH ⇌ a cis,cis-delta19,37-3-hydroxy-C56:2-[acp] + NADP(+) in the intracellular. MNXR64059_i (EC 1.1.1.100), encoded by MetaCyc_GJVX_834_MONOMER or MetaCyc_GJVX_1465_MONOMER.
- H(+) + a cis-delta15-3-oxo-C34:1-[acp] + NADPH ⇌ a cis-delta15-3-hydroxyC34:1-[acp] + NADP(+) in the intracellular. MNXR64051_i (EC 1.1.1.100), encoded by MetaCyc_GJVX_834_MONOMER or MetaCyc_GJVX_1465_MONOMER.
- H(+) + a cis-delta13-3-oxo-C32:1-[acp] + NADPH ⇌ a cis-delta13-3-hydroxyC32:1-[acp] + NADP(+) in the intracellular. MNXR64039_i (EC 1.1.1.100), encoded by MetaCyc_GJVX_834_MONOMER or MetaCyc_GJVX_1465_MONOMER.
- H(+) + a 3-oxo-petroslinoyl-[acp] + NADPH ⇌ a (R)-3-hydroxypetroselinoyl-[acp] + NADP(+) in the intracellular. MNXR23888_i (EC 1.1.1.100), encoded by MetaCyc_GJVX_834_MONOMER or MetaCyc_GJVX_1465_MONOMER.
- H(+) + a 3-oxo-glutaryl-[acp] methyl ester + NADPH ⇌ a 3R-hydroxyglutaryl-[acp] methyl ester + NADP(+) in the intracellular. MNXR21506_i (EC 1.1.1.100), encoded by MetaCyc_GJVX_834_MONOMER or MetaCyc_GJVX_1465_MONOMER.
- H(+) + a cis,cis-delta17,29-3-oxo-C48:2-[acp] + NADPH ⇌ a cis,cis-delta17,29-3-hydroxyC48:2-[acp] + NADP(+) in the intracellular. MNXR64079_i (EC 1.1.1.100), encoded by MetaCyc_GJVX_834_MONOMER or MetaCyc_GJVX_1465_MONOMER.
- H(+) + a cis-delta9-3-oxo-C28:1-[acp] + NADPH ⇌ a cis-delta9-3-hydroxyC28:1-[acp] + NADP(+) in the intracellular. MNXR64035_i (EC 1.1.1.100), encoded by MetaCyc_GJVX_834_MONOMER or MetaCyc_GJVX_1465_MONOMER.
- H(+) + a cis-delta11-3-oxo-C30:1-[acp] + NADPH ⇌ a cis-delta11-3-hydroxyC30:1-[acp] + NADP(+) in the intracellular. MNXR64021_i (EC 1.1.1.100), encoded by MetaCyc_GJVX_834_MONOMER or MetaCyc_GJVX_1465_MONOMER.
- H(+) + NADPH + a 3-oxo-palmitoyl-[acp] ⇌ an (R)-3-hydroxypalmitoyl-[acp] + NADP(+) in the intracellular. MNXR23882_i (EC 1.1.1.100), encoded by MetaCyc_GJVX_834_MONOMER or MetaCyc_GJVX_1465_MONOMER.
- H2O + a trans hexadecenoyl-[acp] ⇌ an (R)-3-hydroxypalmitoyl-[acp] in the intracellular. MNXR20008_i (EC 4.2.1.59), no gene assigned.
- H(+) + a cis-delta21-3-oxo-C40:1-[acp] + NADPH ⇌ a cis-delta21-3-hydroxyC40:1-[acp] + NADP(+) in the intracellular. MNXR64043_i (EC 1.1.1.100), encoded by MetaCyc_GJVX_834_MONOMER or MetaCyc_GJVX_1465_MONOMER.
- H(+) + a cis-delta19-3-oxo-C38:1-[acp] + NADPH ⇌ a cis-delta19-3-hydroxyC38:1-[acp] + NADP(+) in the intracellular. MNXR64012_i (EC 1.1.1.100), encoded by MetaCyc_GJVX_834_MONOMER or MetaCyc_GJVX_1465_MONOMER.
- H(+) + a cis,cis-delta13,25-3-oxo-C44:2-[acp] + NADPH ⇌ a cis,cis-delta13,25-3-hydroxyC44:2-[acp] + NADP(+) in the intracellular. MNXR64031_i (EC 1.1.1.100), encoded by MetaCyc_GJVX_834_MONOMER or MetaCyc_GJVX_1465_MONOMER.
- H(+) + a 3-oxo-cis-vaccenoyl-[acp] + NADPH ⇌ a (R)-3-hydroxy-cis-vaccenoyl-[acp] + NADP(+) in the intracellular. MNXR23892_i (EC 1.1.1.100), encoded by MetaCyc_GJVX_834_MONOMER or MetaCyc_GJVX_1465_MONOMER.
- a (R)-3-hydroxy-cis-vaccenoyl-[acp] ⇌ a cis-vaccen-2-enoyl-[acp] + H2O in the intracellular. MNXR23893_i (EC 4.2.1.59), no gene assigned.
- H(+) + a cis-vaccen-2-enoyl-[acp] + NADPH ⇌ a cis-vaccenoyl-[acp] + NADP(+) in the intracellular. MNXR23894_i, no gene assigned.
- H(+) + cis-vaccenate + holo-[acyl-carrier protein] ⇌ a cis-vaccenoyl-[acp] + H2O in the intracellular. MNXR37890_i (EC 3.1.2.14), no gene assigned.
- H(+) + a 3-oxo-cis-Δ7-tetradecenoyl-[acp] + NADPH ⇌ a 3R-hydroxy cis Δ7-tetradecenoyl-[acp] + NADP(+) in the intracellular. MNXR20965_i (EC 1.1.1.100), encoded by MetaCyc_GJVX_834_MONOMER or MetaCyc_GJVX_1465_MONOMER.
- a 3R-hydroxy cis Δ7-tetradecenoyl-[acp] ⇌ a trans-Δ3-cis-Δ7-tetradecenoyl-[acp] + H2O in the intracellular. MNXR20966_i (EC 4.2.1.59), no gene assigned.
- H(+) + a cis,cis-delta19,31-3-oxo-C50:2-[acp] + NADPH ⇌ a cis,cis-delta19,31-3-hydroxyC50:2-[acp] + NADP(+) in the intracellular. MNXR64091_i (EC 1.1.1.100), encoded by MetaCyc_GJVX_834_MONOMER or MetaCyc_GJVX_1465_MONOMER.
- H(+) + a cis,cis-delta11,29-3-oxo-C48:2-[acp] + NADPH ⇌ a cis,cis-delta11,29-3-hydroxy C48:2-[acp] + NADP(+) in the intracellular. MNXR64085_i (EC 1.1.1.100), encoded by MetaCyc_GJVX_834_MONOMER or MetaCyc_GJVX_1465_MONOMER.
- H(+) + a cis,cis-delta21,39-3-oxo-C58:2-[acp] + NADPH ⇌ a cis,cis-delta21,39-3-hydroxyC58:2-[acp] + NADP(+) in the intracellular. MNXR64074_i (EC 1.1.1.100), encoded by MetaCyc_GJVX_834_MONOMER or MetaCyc_GJVX_1465_MONOMER.
- H(+) + a cis,cis-delta7,19-3-oxo-C38:2-[acp] + NADPH ⇌ a cis,cis-delta7,19-3-hydroxyC38:2-[acp] + NADP(+) in the intracellular. MNXR64040_i (EC 1.1.1.100), encoded by MetaCyc_GJVX_834_MONOMER or MetaCyc_GJVX_1465_MONOMER.
- H(+) + a 3-oxo-pimelyl-[acp] methyl ester + NADPH ⇌ a 3R-hydroxypimelyl-[acp] methyl ester + NADP(+) in the intracellular. MNXR21510_i (EC 1.1.1.100), encoded by MetaCyc_GJVX_834_MONOMER or MetaCyc_GJVX_1465_MONOMER.
- H(+) + NADPH + a 3-oxoacyl-[acp] ⇌ NADP(+) + a (3R)-3-hydroxyacyl-[acyl-carrier protein] in the intracellular. MNXR19616_i (EC 1.1.1.100), encoded by MetaCyc_GJVX_834_MONOMER or MetaCyc_GJVX_1465_MONOMER.
- H2O + a trans-2-enoyl-[acyl-carrier protein] ⇌ a (3R)-3-hydroxyacyl-[acyl-carrier protein] in the intracellular. MNXR19611_i (EC 4.2.1.59), no gene assigned.
- H(+) + (S)-2-hydroxy-2-ethyl-3-oxobutanoate + NADPH ⇌ (2R,3R)-2,3-dihydroxy-3-methylpentanoate + NADP(+) in the intracellular. MNXR3146_i (EC 1.1.1.86), no gene assigned.
- H(+) + a cis,cis-delta5,23-3-oxo-C42:2-[acp] + NADPH ⇌ a cis,cis-delta5,23-3-hydroxyC42:2-[acp] + NADP(+) in the intracellular. MNXR64024_i (EC 1.1.1.100), encoded by MetaCyc_GJVX_834_MONOMER or MetaCyc_GJVX_1465_MONOMER.
- H(+) + a cis,cis-delta15,33-3-oxo-C52:2-[acp] + NADPH ⇌ a cis,cis-delta15,33-3-hydroxy C52:2-[acp] + NADP(+) in the intracellular. MNXR64017_i (EC 1.1.1.100), encoded by MetaCyc_GJVX_834_MONOMER or MetaCyc_GJVX_1465_MONOMER.
- H(+) + a 3-oxo-stearoyl-[acp] + NADPH ⇌ a (R)-3-hydroxystearoyl-[acp] + NADP(+) in the intracellular. MNXR23932_i (EC 1.1.1.100), no gene assigned.
- a trans-octadec-2-enoyl-[acp] + H2O ⇌ a (R)-3-hydroxystearoyl-[acp] in the intracellular. MNXR23933_i (EC 4.2.1.59), no gene assigned.
- H(+) + a cis-delta5-3-oxo-C24:1-[acp] + NADPH ⇌ a cis-delta5-3-hydroxyC24:1-[acp] + NADP(+) in the intracellular. MNXR64080_i (EC 1.1.1.100), no gene assigned.
- H(+) + a cis,cis-delta7,25-3-oxo-C44:2-[acp] + NADPH ⇌ a cis,cis-delta7,25-3-hydroxyC44:2-[acp] + NADP(+) in the intracellular. MNXR64056_i (EC 1.1.1.100), encoded by MetaCyc_GJVX_834_MONOMER or MetaCyc_GJVX_1465_MONOMER.
- H(+) + NADPH + a 3-oxo-docosapentaenoyl [acp] ⇌ NADP(+) + 3R-hydroxy-docosapentaenoyl [acp] in the intracellular. MNXR62742_i (EC 1.1.1.100), no gene assigned.
- H(+) + a 3-oxo-cis-Δ9-hexadecenoyl-[acp] + NADPH ⇌ a 3R-hydroxy cis Δ9-hexadecenoyl-[acp] + NADP(+) in the intracellular. MNXR20969_i (EC 1.1.1.100), no gene assigned.
- a 3R-hydroxy cis Δ9-hexadecenoyl-[acp] ⇌ a trans-Δ3-cis-Δ9-hexadecenoyl-[acp] + H2O in the intracellular. MNXR20970_i (EC 4.2.1.59), no gene assigned.
- H(+) + a trans-Δ3-cis-Δ9-hexadecenoyl-[acp] + NADPH ⇌ NADP(+) + a palmitoleoyl-[acp] in the intracellular. MNXR20971_i (EC 1.3.1.10), no gene assigned.
- H2O + a palmitoleoyl-[acp] ⇌ H(+) + holo-[acyl-carrier protein] + palmitoleate in the intracellular. MNXR37888_i (EC 3.1.2.14), no gene assigned.
- a 1,2-diacylglycerol-3-phosphate + holo-[acyl-carrier protein] ⇌ 1-acyl-sn-glycerol 3-phosphate + acyl-[acyl-carrier protein] in the intracellular. acyl-ACP:1-acyl-sn-glycerol-3-phosphate 2-O-acyltransferase (EC 2.3.1.51), encoded by MetaCyc_GJVX_895_MONOMER.
- a 1,2-diacylglycerol-3-phosphate + holo-[acyl-carrier protein] ⇌ 1-acyl-sn-glycerol 3-phosphate + a 2,3,4-saturated fatty acyl-[acp] in the intracellular. MNXR63931_i (EC 2.3.1.51), no gene assigned.
- H(+) + a trans-2-enoyl-[acyl-carrier protein] + NADPH ⇌ NADP(+) + a 2,3,4-saturated fatty acyl-[acp] in the intracellular. MNXR20331_i (EC 1.3.1.10), encoded by MetaCyc_GJVX_1458_MONOMER.
- H(+) + NADH(2-) + a trans-2-enoyl-[acyl-carrier protein] ⇌ a 2,3,4-saturated fatty acyl-[acp] + NAD(+) in the intracellular. MNXR20330_i (EC 1.3.1.9), no gene assigned.
- CO(2) + a 3-oxoacyl-[acp] + holo-[acyl-carrier protein] ⇌ a 2,3,4-saturated fatty acyl-[acp] + a malonyl-[acp] in the intracellular. MNXR36837_i (EC 2.3.1.41), encoded by MetaCyc_GJVX_411_MONOMER or MetaCyc_GJVX_1464_MONOMER or MetaCyc_GJVX_1468_MONOMER.
- a palmitoyl-[acp] + a malonyl-[acp] ⇌ a 3-oxo-stearoyl-[acp] + CO(2) + holo-[acyl-carrier protein] in the intracellular. RXN3O-1803, no gene assigned.
- H(+) + a palmitoyl-[acp] + malonyl-CoA ⇌ a 3-oxo-stearoyl-[acp] + CoA + CO(2) in the intracellular. MNXR63788_i (EC 2.3.1.41), no gene assigned.
- H(+) + a 2(R)-hydroperoxy fatty acid ⇌ CO(2) + H2O + fatty aldehyde in the intracellular. MNXR63219_i, no gene assigned.
- H(+) + 3-methyl-2-oxobutanoate ⇌ CO(2) + isobutyraldehyde in the intracellular. MNXR22886_i (EC 4.1.1.72), no gene assigned.
- 2 H(+) + L-2-amino-3-oxobutanoate ⇌ ammonioacetone + CO(2) in the intracellular. R03758 (EC 1.1.1.103), no gene assigned.
- a 3-oxo-cis-vaccenoyl-[acp] + CO(2) + holo-[acyl-carrier protein] ⇌ a palmitoleoyl-[acp] + a malonyl-[acp] in the intracellular. MNXR36778_i (EC 2.3.1.179), no gene assigned.
- a cis-Δ3-decenoyl-[acp] + a malonyl-[acp] ⇌ a 3-oxo-cis-Δ5-dodecenoyl-[acp] + CO(2) + holo-[acyl-carrier protein] in the intracellular. MNXR37931_i, no gene assigned.
- 1-palmitoyl-sn-glycerol 3-phosphate + a palmitoyl-[acp] ⇌ dipalmitoyl phosphatidate + holo-[acyl-carrier protein] in the intracellular. MNXR38007_i (EC 2.3.1.51), no gene assigned.
- H2O + a palmitoyl-[acp] ⇌ H(+) + palmitate + holo-[acyl-carrier protein] in the intracellular. MNXR37887_i (EC 3.1.2.14), no gene assigned.
- CO(2) + a 3-oxo-palmitoyl-[acp] + holo-[acyl-carrier protein] ⇌ a myristoyl-[acp] + a malonyl-[acp] in the intracellular. MNXR37885_i (EC 2.3.1.41), no gene assigned.
- H(+) + NADH(2-) + a trans tetradec-2-enoyl-[acp] ⇌ a myristoyl-[acp] + NAD(+) in the intracellular. MNXR23953_i (EC 1.3.1.9), encoded by MetaCyc_GJVX_1458_MONOMER.
- H(+) + NADPH + a trans tetradec-2-enoyl-[acp] ⇌ NADP(+) + a myristoyl-[acp] in the intracellular. MNXR23880_i (EC 1.3.1.39), no gene assigned.
- H(+) + NADPH + a 3-oxo-hexanoyl-[acp] ⇌ an (R)-3-hydroxyhexanoyl-[acp] + NADP(+) in the intracellular. MNXR23864_i (EC 1.1.1.100), no gene assigned.
- H2O + a trans hex-2-enoyl-[acp] ⇌ an (R)-3-hydroxyhexanoyl-[acp] in the intracellular. MNXR23865_i (EC 4.2.1.59), no gene assigned.
- H(+) + a cis-delta17-3-oxo-C36:1-[acp] + NADPH ⇌ a cis-delta17-3-hydroxyC36:1-[acp] + NADP(+) in the intracellular. MNXR64086_i (EC 1.1.1.100), no gene assigned.
- H(+) + NADPH + 3-oxo-eicosatrienoyl-CoA ⇌ NADP(+) + 3-hydroxy-eicosatrienoyl-CoA in the intracellular. MNXR62733_i (EC 1.1.1.100), encoded by MetaCyc_GJVX_834_MONOMER or MetaCyc_GJVX_1465_MONOMER.
- H(+) + NADPH + an acetoacetyl-[acp] ⇌ NADP(+) + a (R)-3-hydroxybutanoyl-[acp] in the intracellular. MNXR23861_i (EC 1.1.1.100), encoded by MetaCyc_GJVX_834_MONOMER or MetaCyc_GJVX_1465_MONOMER.
- H2O + a crotonyl-[acp] ⇌ a (R)-3-hydroxybutanoyl-[acp] in the intracellular. MNXR20006_i (EC 4.2.1.59), no gene assigned.
- H(+) + NADPH + 3-oxo-docosapentaenoyl-CoA ⇌ NADP(+) + 3-hydroxy-docosapentaenoyl-CoA in the intracellular. MNXR62989_i (EC 1.1.1.100), encoded by MetaCyc_GJVX_834_MONOMER or MetaCyc_GJVX_1465_MONOMER.
- a stearoyl-[acp] + NADP(+) ⇌ a trans-octadec-2-enoyl-[acp] + NADPH + H(+) in the intracellular. RXN3O-5293, no gene assigned.
- H(+) + NADH(2-) + a trans-octadec-2-enoyl-[acp] ⇌ a stearoyl-[acp] + NAD(+) in the intracellular. MNXR23934_i (EC 1.3.1.9), encoded by MetaCyc_GJVX_1458_MONOMER.
- H2O + a stearoyl-[acp] ⇌ H(+) + stearate + holo-[acyl-carrier protein] in the intracellular. MNXR63775_i (EC 3.1.2.14), no gene assigned.
- CO(2) + a 3-oxo-dodecanoyl-[acp] + holo-[acyl-carrier protein] ⇌ a decanoyl-[acp] + a malonyl-[acp] in the intracellular. MNXR37883_i (EC 2.3.1.41), no gene assigned.
- H(+) + NADH(2-) + a trans-Δ2-decenoyl-[acp] ⇌ a decanoyl-[acp] + NAD(+) in the intracellular. MNXR23951_i (EC 1.3.1.9), encoded by MetaCyc_GJVX_1458_MONOMER.
- H(+) + NADPH + a trans-Δ2-decenoyl-[acp] ⇌ NADP(+) + a decanoyl-[acp] in the intracellular. MNXR23872_i (EC 1.3.1.39), no gene assigned.
- 2 H(+) + riboflavin + NADPH ⇌ H(+) + reduced riboflavin + NADP(+) in the intracellular. reduced-riboflavin:NADP+ oxidoreductase (EC 1.5.1.30, 1.5.1.41), encoded by MetaCyc_GJVX_2043_MONOMER.
- H(+) + NADPH + a trans hexadecenoyl-[acp] ⇌ a palmitoyl-[acp] + NADP(+) in the intracellular. MNXR23883_i (EC 1.3.1.39), no gene assigned.
- H(+) + NADH(2-) + a trans hexadecenoyl-[acp] ⇌ a palmitoyl-[acp] + NAD(+) in the intracellular. MNXR23954_i (EC 1.3.1.9), encoded by MetaCyc_GJVX_1458_MONOMER.
- H(+) + NADH(2-) + a trans oct-2-enoyl-[acp] ⇌ an octanoyl-[acp] + NAD(+) in the intracellular. MNXR23950_i (EC 1.3.1.9), encoded by MetaCyc_GJVX_1458_MONOMER.
- CO(2) + a 3-oxo-decanoyl-[acp] + holo-[acyl-carrier protein] ⇌ an octanoyl-[acp] + a malonyl-[acp] in the intracellular. MNXR37882_i (EC 2.3.1.41), no gene assigned.
- H(+) + NADPH + a trans oct-2-enoyl-[acp] ⇌ NADP(+) + an octanoyl-[acp] in the intracellular. MNXR23869_i (EC 1.3.1.39), no gene assigned.
- H(+) + NADPH + a trans dodec-2-enoyl-[acp] ⇌ NADP(+) + a dodecanoyl-[acp] in the intracellular. MNXR23876_i (EC 1.3.1.39), no gene assigned.
- H(+) + NADPH + a trans hex-2-enoyl-[acp] ⇌ NADP(+) + a hexanoyl-[acp] in the intracellular. MNXR23866_i (EC 1.3.1.39), no gene assigned.
- (4S)-4-hydroxy-2,3,4,5-tetrahydro-(2S)-dipicolinate + NADPH + H(+) ⇌ (S)-2,3,4,5-tetrahydrodipicolinate(2-) + NADP(+) + H2O in the intracellular. RXN-14014, encoded by MetaCyc_GJVX_1028_MONOMER.
- H(+) + oxalatosuccinate(3-) + NADPH ⇌ D-threo-isocitrate(3-) + NADP(+) in the intracellular. MNXR5632_i (EC 1.1.1.-, 1.1.1.42), encoded by MetaCyc_GJVX_629_MONOMER.
- D-threo-isocitrate(3-) + NADP(+) ⇌ CO(2) + 2-oxoglutarate + NADPH in the intracellular. MNXR3069_i (EC 1.1.1.42), encoded by MetaCyc_GJVX_629_MONOMER.
- H(+) + NADH(2-) + 2-oxoglutarate ⇌ (R)-2-hydroxyglutarate + NAD(+) in the intracellular. MNXR583_i (EC 1.1.1.-), no gene assigned.
- 3 H(+) + acetate + 2-Hydroxyglutaryl-CoA ⇌ 4 H(+) + acetyl-CoA(4-) + (R)-2-hydroxyglutarate in the intracellular. MNXR58194_i (EC 2.8.3.12), no gene assigned.
- CoA + acetoacetyl-CoA ⇌ 2 acetyl-CoA(4-) in the intracellular. MNXR61851_i (EC 2.3.1.9), no gene assigned.
- H2O + acetyl-CoA(4-) + acetoacetyl-CoA ⇌ H(+) + CoA + (3S)-3-hydroxy-3-methylglutaryl-CoA(5-) in the intracellular. MNXR61984_i (EC 2.3.3.10), encoded by MetaCyc_GJVX_1101_MONOMER.
- CoA + 6-O-acetyl-beta-D-galactoside ⇌ acetyl-CoA(4-) + a beta-D-galactoside in the intracellular. Acyl-CoA:beta-D-galactoside 6-acetyltransferase (EC 2.3.1.18), encoded by MetaCyc_GJVX_604_MONOMER.
- H(+) + NADH(2-) + a crotonyl-[acp] ⇌ a butyryl-[acp] + NAD(+) in the intracellular. MNXR23948_i (EC 1.3.1.9), encoded by MetaCyc_GJVX_1458_MONOMER.
- CO(2) + a 3-oxo-hexanoyl-[acp] + holo-[acyl-carrier protein] ⇌ a butyryl-[acp] + a malonyl-[acp] in the intracellular. MNXR37880_i (EC 2.3.1.41), no gene assigned.
- CO(2) + an acetoacetyl-[acp] + holo-[acyl-carrier protein] ⇌ acetyl-[acyl-carrier protein] + a malonyl-[acp] in the intracellular. MNXR47463_i (EC 2.3.1.41), encoded by MetaCyc_GJVX_411_MONOMER or MetaCyc_GJVX_1464_MONOMER or MetaCyc_GJVX_1468_MONOMER.
- CoA + CO(2) + a 3-oxo-behenoyl-[acp] ⇌ icosanoyl-CoA(4-) + a malonyl-[acp] in the intracellular. MNXR24531_i (EC 2.3.1.41), encoded by MetaCyc_GJVX_411_MONOMER or MetaCyc_GJVX_1468_MONOMER.
- H(+) + holo-[acyl-carrier protein] + malonyl-CoA ⇌ CoA + a malonyl-[acp] in the intracellular. MNXR62017_i (EC 2.3.1.39), encoded by MetaCyc_GJVX_1466_MONOMER.
- H(+) + NADH(2-) + a trans-2-enoyl-[acyl-carrier protein] ⇌ NAD(+) + acyl-[acyl-carrier protein] in the intracellular. acyl-[acyl-carrier-protein]:NAD+ oxidoreductase (EC 1.3.1.9), encoded by MetaCyc_GJVX_1458_MONOMER.
- NAD(+) ⇌ cyclic ADP-ribose: C15H20N5O13P2 + nicotinamide in the intracellular. RXN-13872, no gene assigned.
- cyclic ADP-ribose: C15H20N5O13P2 + H2O ⇌ ADP-D-ribose + H(+) in the intracellular. RXN-13873, no gene assigned.
- 3 H(+) + 2 NADH(2-) + L-histidine zwitterion ⇌ L-histidinol(1+) + H2O + 2 NAD(+) in the intracellular. L-Histidinol:NAD+ oxidoreductase (EC 1.1.1.23), encoded by MetaCyc_GJVX_696_MONOMER.
- H(+) + NADH(2-) + oxalatosuccinate(3-) ⇌ D-threo-isocitrate(3-) + NAD(+) in the intracellular. MNXR5767_i (EC 1.1.1.-, 1.1.1.41), encoded by MetaCyc_GJVX_629_MONOMER.
- D-threo-isocitrate(3-) + NAD(+) ⇌ NADH(2-) + CO(2) + 2-oxoglutarate in the intracellular. MNXR3068_i (EC 1.1.1.286, 1.1.1.41), encoded by MetaCyc_GJVX_629_MONOMER.
- 2-oxoglutarate + aromatic amino acid ⇌ L-glutamate + an aromatic oxo-acid in the intracellular. MNXR61606_i (EC 2.6.1.57), encoded by MetaCyc_GJVX_985_MONOMER.
- ATP + an N10-formyl-tetrahydrofolate + L-glutamate ⇌ ADP + an N10-formyl-tetrahydrofolate + phosphate in the intracellular. MNXR37110_i (EC 6.3.2.17), encoded by MetaCyc_GJVX_1370_MONOMER.
- ADP + an N10-formyl-tetrahydrofolate + phosphate ⇌ a tetrahydrofolate-glutamate + ATP + formate in the intracellular. MNXR22734_i (EC 6.3.4.3), encoded by MetaCyc_GJVX_969_MONOMER.
- H2O + formyl-L-methionyl peptide ⇌ H(+) + formate + methionyl peptide in the intracellular. Formyl-L-methionyl peptide amidohydrolase (EC 3.5.1.88), encoded by MetaCyc_GJVX_1321_MONOMER or MetaCyc_GJVX_1751_MONOMER.
- H(+) + N(2)-formyl-N(1)-(5-phospho-D-ribosyl)glycinamide(2-) + ADP + phosphate ⇌ ATP + formate + N(1)-(5-phospho-D-ribosyl)glycinamide(1-) in the intracellular. glycinamide ribonucleotide transformylase (EC 2.1.2.-), encoded by MetaCyc_GJVX_1179_MONOMER.
- H(+) + formate ⇌ CO(2) + H2 in the intracellular. R09094, no gene assigned.
- glycine + a [glycine-cleavage complex H protein] N6-lipoyl-L-lysine ⇌ a [glycine-cleavage complex H protein] N6-aminomethyldihydrolipoyl-L-lysine + CO(2) in the intracellular. MNXR20389_i (EC 1.4.4.2), no gene assigned.
- H(+) + pyruvate + a [pyruvate dehydrogenase E2 protein] N6-lipoyl-L-lysine ⇌ CO(2) + a [pyruvate dehydrogenase E2 protein] N6-S-acetyldihydrolipoyl-L-lysine in the intracellular. MNXR24112_i (EC 1.2.4.1), no gene assigned.
- Thiamine diphosphate + a [pyruvate dehydrogenase E2 protein] N6-S-acetyldihydrolipoyl-L-lysine ⇌ a [pyruvate dehydrogenase E2 protein] N6-lipoyl-L-lysine + 2-Hydroxyethyl-ThPP in the intracellular. MNXR62612_i, no gene assigned.
- a tetrahydrofolate-glutamate + ATP + L-glutamate ⇌ a tetrahydrofolate-glutamate + ADP + phosphate in the intracellular. MNXR37108_i (EC 6.3.2.17), encoded by MetaCyc_GJVX_1370_MONOMER.
- a 5,10-methylene-tetrahydrofolate + ATP + L-glutamate ⇌ a 5,10-methylene-tetrahydrofolate + ADP + phosphate in the intracellular. MNXR37935_i (EC 6.3.2.17), encoded by MetaCyc_GJVX_1370_MONOMER.
- H(+) + NADH(2-) + 3-dehydrocholate ⇌ isocholate + NAD(+) in the intracellular. MNXR21503_i, no gene assigned.
- H2O + cis-aconitate(3-) ⇌ D-threo-isocitrate(3-) in the intracellular. MNXR444_i (EC 4.2.1.3), encoded by MetaCyc_GJVX_627_MONOMER.
- citrate ⇌ D-threo-isocitrate(3-) in the intracellular. RXN-14047, encoded by MetaCyc_GJVX_627_MONOMER.
- H(+) + a cis,cis-delta11,23-3-oxo-C42:2-[acp] + NADPH ⇌ a cis,cis-delta11,23-3-hydroxyC42:2-[acp] + NADP(+) in the intracellular. MNXR64075_i (EC 1.1.1.100), encoded by MetaCyc_GJVX_834_MONOMER or MetaCyc_GJVX_1465_MONOMER.
- H(+) + NADPH + a 3-oxo-dodecanoyl-[acp] ⇌ a (R)-3-hydroxydodecanoyl-[acp] + NADP(+) in the intracellular. MNXR23874_i (EC 1.1.1.100), encoded by MetaCyc_GJVX_834_MONOMER or MetaCyc_GJVX_1465_MONOMER.
- H2O + a trans dodec-2-enoyl-[acp] ⇌ a (R)-3-hydroxydodecanoyl-[acp] in the intracellular. MNXR23875_i (EC 4.2.1.59), no gene assigned.